# Sulfur cycle - Francisella salina
KEGG pathway frt01320
Organism: Francisella salina (Prokaryotes > Bacteria > other Gammaproteobacteria > Francisella)
Genes are placed on KEGG's reference pathway by orthology. The organism may not use every step.
Class: Pathway map

Reactions
  Hydrogen sulfide => L-Cysteine. O-Acetyl-L-serine + Hydrogen sulfide <=> L-Cysteine + Acetate (R00897, EC 2.5.1.47). Catalysed by cysteine synthase: F7308_0218.

Modules complete in this genome
  Cysteine biosynthesis, serine => cysteine (M00021)
